Purine metabolism in Streptomyces scabies (strain 87.22)
Subsystem of Path2Models BMID000000140210, a genome-scale metabolic model of Streptomyces scabies (strain 87.22). It holds 100 reactions and 163 genes.
The model assigns no subsystems; reactions are grouped by the KEGG pathway of their KEGG reaction, so a group may be only a fragment of its pathway. Arrows are two-way because the pipeline did not curate directions.

1. ATP:pyruvate 2-O-phosphotransferase (MNXR4545_i), EC 2.7.1.40
   pyruvate + ATP <=> H(+) + ADP + phosphoenolpyruvate  (intracellular)
   Genes: SCAB_28241 or SCAB_68861 or SCAB_60011 or SCAB_3061 or MetaCyc_GJ76_2716_MONOMER or MetaCyc_GJ76_6740_MONOMER

2. GTP:pyruvate 2-O-phosphotransferase (MNXR59149_i), EC 2.7.1.40
   H(+) + pyruvate + GTP <=> H(+) + GDP(2-) + phosphoenolpyruvate  (intracellular)
   Genes: SCAB_28241 or SCAB_68861 or SCAB_60011

3. 2'-Deoxyguanosine 5'-diphosphate:oxidized-thioredoxin 2'-oxidoreductase (MNXR55888_i), EC 1.17.4.1
   thioredoxin + GDP(2-) <=> thioredoxin disulfide + H2O + dGDP  (intracellular)
   Genes: SCAB_24631 or SCAB_30261 or SCAB_30271 or MetaCyc_GJ76_2924_MONOMER or MetaCyc_GJ76_2925_MONOMER

4. ATP:dGMP phosphotransferase (MNXR55214_i), EC 2.7.4.12, 2.7.4.8
   dGDP + ADP <=> ATP + dGMP(2-)  (intracellular)
   Genes: SCAB_75271

5. 2'-Deoxyguanosine 5'-monophosphate phosphohydrolase (MNXR3881_i), EC 3.1.3.2, 3.1.3.31, 3.1.3.5, 3.1.3.6, 3.6.1.11
   H2O + dGMP(2-) <=> 2'-deoxyguanosine + phosphate  (intracellular)
   Genes: SCAB_49491 or SCAB_88081

6. Deoxyguanosine:orthophosphate ribosyltransferase (MNXR4525_i), EC 2.4.2.1, 2.4.2.4
   guanine + 2-deoxy-alpha-D-ribose 1-phosphate(2-) <=> 2'-deoxyguanosine + phosphate  (intracellular)
   Genes: SCAB_34681

7. dGTP triphosphohydrolase (MNXR3905_i), EC 3.1.5.1
   H2O + dGTP(3-) <=> H(+) + triphosphate(4-) + 2'-deoxyguanosine  (intracellular)
   Genes: SCAB_62461 or MetaCyc_GJ76_6118_MONOMER

8. ATP:deoxyguanosine 5'-phosphotransferase (MNXR1527_i), EC 2.7.1.113, 2.7.1.74
   H(+) + dGMP(2-) + ADP <=> ATP + 2'-deoxyguanosine  (intracellular)
   Genes: SCAB_49491 or SCAB_88081

9. 2'-Deoxyguanosine 5'-triphosphate diphosphohydrolase (MNXR3894_i), EC 3.5.4.25, 3.6.1.-, 3.6.1.19, 3.6.1.23, 3.6.1.55, 3.6.1.56
   H2O + dGTP(3-) <=> H(+) + diphosphate(3-) + dGMP(2-)  (intracellular)
   Genes: SCAB_54401 or SCAB_56751

10. 5-phosphoribosylamine:diphosphate phospho-alpha-D-ribosyltransferase (glutamate-amidating) (MNXR55597_i), EC 2.4.2.14
   H2O + L-glutamine zwitterion + 5-phosphoribosyl diphosphate <=> diphosphate(3-) + 5-phosphonato-D-ribosylaminium(1-) + L-glutamate  (intracellular)
   Genes: SCAB_47851 or MetaCyc_GJ76_4662_MONOMER

11. Xanthosine-5'-phosphate:L-glutamine amido-ligase (AMP-forming) (MNXR32727_i), EC 6.3.4.1, 6.3.5.2
   H2O + 5'-xanthylate(2-) + ATP + L-glutamine zwitterion <=> 2 H(+) + diphosphate(3-) + GMP(3-) + AMP + L-glutamate  (intracellular)
   Genes: SCAB_36051 or MetaCyc_GJ76_3490_MONOMER or MetaCyc_GJ76_4430_MONOMER or MetaCyc_GJ76_7335_MONOMER

12. 5'-Phosphoribosylformylglycinamide:L-glutamine amido-ligase (ADP-forming) (MNXR55855_i), EC 6.3.5.3
   H2O + ATP + L-glutamine zwitterion + N(2)-formyl-N(1)-(5-phospho-D-ribosyl)glycinamide(2-) <=> H(+) + 2-(Formamido)-N1-(5-prime-phosphoribosyl)acetamidine + ADP + L-glutamate + phosphate  (intracellular)
   Genes: SCAB_47791 or SCAB_47801 or SCAB_47811 or MetaCyc_GJ76_4657_MONOMER or MetaCyc_GJ76_4658_MONOMER

13. 2-(Formamido)-N1-(5-phosphoribosyl)acetamidine cyclo-ligase (ADP-forming) (MNXR55853_i), EC 6.3.3.1
   H(+) + ATP + 2-(Formamido)-N1-(5-prime-phosphoribosyl)acetamidine <=> H(+) + 5-amino-1-(5-phosphonato-D-ribosyl)imidazol-3-ium + ADP + phosphate  (intracellular)
   Genes: SCAB_47861 or MetaCyc_GJ76_4663_MONOMER

14. 5-amino-1-(5-phospho-D-ribosyl)imidazole:carbon-dioxide ligase (ADP-forming) (MNXR590_i), EC 6.3.4.18
   2 H(+) + 5-carboxylatoamino-1-(5-O-phosphonato-D-ribosyl)imidazole(3-) + ADP + phosphate <=> ATP + 5-amino-1-(5-phosphonato-D-ribosyl)imidazol-3-ium + bicarbonate  (intracellular)
   Genes: SCAB_54851

15. 1-(5-phospho-D-ribosyl)-5-amino-4-imidazolecarboxylate carboxy-lyase (MNXR592_i), EC 4.1.1.21
   2 H(+) + 5-amino-1-(5-phosphonato-D-ribosyl)imidazole-4-carboxylate <=> CO(2) + 5-amino-1-(5-phosphonato-D-ribosyl)imidazol-3-ium  (intracellular)
   Genes: MetaCyc_GJ76_5355_MONOMER

16. Urea amidohydrolase (MNXR5297_i), EC 3.5.1.5
   2 H(+) + urea + H2O <=> CO(2) + 2 NH4(+)  (intracellular)
   Genes: SCAB_26901 or SCAB_26911 or SCAB_78371 or SCAB_78381 or SCAB_78391 or MetaCyc_GJ76_2586_MONOMER or MetaCyc_GJ76_7675_MONOMER or MetaCyc_GJ76_7676_MONOMER or MetaCyc_GJ76_7677_MONOMER

17. 2-oxo-4-hydroxy-4-carboxy-5-ureidoimidazoline decarboxylase (MNXR60197_i), EC 4.1.1.-, 4.1.1.n1
   H(+) + 5-hydroxy-2-oxo-4-ureido-2,5-dihydro-1H-imidazole-5-carboxylate <=> CO(2) + Allantoin  (intracellular)
   Genes: SCAB_18541 or MetaCyc_GJ76_1759_MONOMER

18. Allantoin amidohydrolase (MNXR55024_i), EC 3.5.2.5
   H2O + Allantoin <=> H(+) + allantoate  (intracellular)
   Genes: SCAB_18321 or MetaCyc_GJ76_1737_MONOMER

19. Allantoate amidinohydrolase (MNXR665_i), EC 3.5.3.4
   H2O + allantoate <=> urea + (-)-ureidoglycolate  (intracellular)
   Genes: SCAB_18311 or MetaCyc_GJ76_1736_MONOMER

20. ATP:carbamate phosphotransferase (MNXR1064_i), EC 2.7.2.2
   2 H(+) + carbamoyl phosphate(2-) + ADP <=> CO(2) + NH4(+) + ATP  (intracellular)

21. Deoxyadenosine aminohydrolase (MNXR1403_i), EC 3.5.4.17, 3.5.4.4
   H(+) + H2O + 2'-deoxyadenosine <=> NH4(+) + 2'-deoxyinosine  (intracellular)
   Genes: SCAB_25801 or SCAB_34861 or SCAB_37281 or SCAB_61641 or SCAB_85271 or MetaCyc_GJ76_2471_MONOMER or MetaCyc_GJ76_3374_MONOMER or MetaCyc_GJ76_3612_MONOMER or MetaCyc_GJ76_6041_MONOMER or MetaCyc_GJ76_8347_MONOMER

22. Deoxyinosine:orthophosphate ribosyltransferase (MNXR4527_i), EC 2.4.2.1, 2.4.2.4
   hypoxanthine + 2-deoxy-alpha-D-ribose 1-phosphate(2-) <=> phosphate + 2'-deoxyinosine  (intracellular)
   Genes: SCAB_34681

23. Adenosine aminohydrolase (MNXR466_i), EC 3.5.4.4
   H(+) + H2O + adenosine <=> NH4(+) + inosine  (intracellular)
   Genes: SCAB_25801 or SCAB_34861 or SCAB_37281 or SCAB_61641 or SCAB_85271 or MetaCyc_GJ76_2471_MONOMER or MetaCyc_GJ76_3374_MONOMER or MetaCyc_GJ76_3612_MONOMER or MetaCyc_GJ76_6041_MONOMER or MetaCyc_GJ76_8347_MONOMER

24. Inosine 5'-monophosphate phosphohydrolase (MNXR3873_i), EC 3.1.3.1, 3.1.3.31, 3.1.3.5
   inosine + phosphate <=> IMP(2-) + H2O  (intracellular)
   Genes: SCAB_49491 or SCAB_88081 or MetaCyc_GJ76_4831_MONOMER or MetaCyc_GJ76_6738_MONOMER or MetaCyc_GJ76_8620_MONOMER

25. IMP:L-aspartate ligase (GDP-forming) (MNXR54990_i), EC 6.3.4.4
   H(+) + IMP(2-) + L-aspartate(1-) + GTP <=> 2 H(+) + GDP(2-) + N(6)-(1,2-dicarboxylatoethyl)-AMP(4-) + phosphate  (intracellular)
   Genes: SCAB_41891 or MetaCyc_GJ76_4067_MONOMER

26. N6-(1,2-dicarboxyethyl)AMP AMP-lyase (fumarate-forming) (MNXR514_i), EC 4.3.2.2
   AMP + fumarate(2-) <=> N(6)-(1,2-dicarboxylatoethyl)-AMP(4-)  (intracellular)
   Genes: SCAB_78051 or MetaCyc_GJ76_7643_MONOMER

27. ATP:GMP phosphotransferase (MNXR55568_i), EC 2.7.4.8
   H(+) + GMP(3-) + ATP <=> GDP(2-) + ADP  (intracellular)
   Genes: SCAB_75271 or MetaCyc_GJ76_7376_MONOMER

28. polyribonucleotide:phosphate guanylyltransferase (MNXR59154_i), EC 2.7.7.8
   A 3'-phosphopolynucleotide + phosphate <=> GDP(2-) + A 3'-phosphopolynucleotide  (intracellular)
   Genes: SCAB_25251

29. polyribonucleotide:phosphate adenylyltransferase (MNXR59152_i), EC 2.7.7.8
   A 3'-phosphopolynucleotide + phosphate <=> A 3'-phosphopolynucleotide + ADP  (intracellular)
   Genes: SCAB_25251

30. ATP:polynucleotide adenylyltransferase (MNXR59150_i), EC 2.7.7.19, 2.7.7.48, 2.7.7.6
   ATP + A 3'-phosphopolynucleotide <=> diphosphate(3-) + A 3'-phosphopolynucleotide  (intracellular)
   Genes: SCAB_36671 or SCAB_37181 or SCAB_37191 or SCAB_75281

31. GTP:RNA guanylyltransferase (DNA-directed) (MNXR59156_i), EC 2.7.7.48, 2.7.7.6
   A 3'-phosphopolynucleotide + GTP <=> diphosphate(3-) + A 3'-phosphopolynucleotide  (intracellular)
   Genes: SCAB_36671 or SCAB_37181 or SCAB_37191 or SCAB_75281

32. ATP diphosphate-lyase (cyclizing; 3',5'-cyclic-AMP-forming) (MNXR485_i), EC 4.6.1.1
   ATP <=> diphosphate(3-) + 3',5'-cyclic AMP(1-)  (intracellular)
   Genes: SCAB_34551 or SCAB_48971 or SCAB_57001 or MetaCyc_GJ76_3345_MONOMER or MetaCyc_GJ76_4779_MONOMER

33. Deoxyadenosine 5'-triphosphate:DNA deoxynucleotidyltransferase (DNA-directed) (MNXR14582_i), EC 2.7.7.7
   diphosphate(3-) + DNA <=> dATP + DNA  (intracellular)
   Genes: SCAB_19991 or SCAB_40091 or SCAB_40751 or SCAB_45811 or SCAB_47691 or SCAB_61441 or SCAB_68251 or SCAB_68981 or SCAB_71161 or SCAB_80191 or SCAB_89421

34. ATP:dADP phosphotransferase (MNXR55765_i), EC 2.7.4.6
   ATP + dADP <=> dATP + ADP  (intracellular)
   Genes: SCAB_60011 or SCAB_28241 or SCAB_68861 or MetaCyc_GJ76_5871_MONOMER

35. dATP:pyruvate 2-O-phosphotransferase (MNXR59224_i), EC 2.7.1.40
   pyruvate + dATP <=> H(+) + dADP + phosphoenolpyruvate  (intracellular)
   Genes: SCAB_28241 or SCAB_68861 or SCAB_60011

36. 2'-Deoxyadenosine 5'-diphosphate:oxidized-thioredoxin 2'-oxidoreductase (MNXR55886_i), EC 1.17.4.1
   thioredoxin + ADP <=> thioredoxin disulfide + H2O + dADP  (intracellular)
   Genes: SCAB_24631 or SCAB_30261 or SCAB_30271

37. ATP:dAMP phosphotransferase (MNXR55198_i), EC 2.7.4.11, 2.7.4.3
   dADP + ADP <=> ATP + dAMP  (intracellular)
   Genes: SCAB_36731

38. 2'-Deoxyadenosine 5'-monophosphate phosphohydrolase (MNXR3879_i), EC 3.1.3.5
   H2O + dAMP <=> 2'-deoxyadenosine + phosphate  (intracellular)
   Genes: SCAB_49491 or SCAB_88081

39. Deoxyadenosine:orthophosphate ribosyltransferase (MNXR4523_i), EC 2.4.2.1, 2.4.2.4
   adenine + 2-deoxy-alpha-D-ribose 1-phosphate(2-) <=> 2'-deoxyadenosine + phosphate  (intracellular)
   Genes: SCAB_34681

40. ATP:deoxyadenosine 5'-phosphotransferase (MNXR1405_i), EC 2.7.1.74, 2.7.1.76
   H(+) + dAMP + ADP <=> ATP + 2'-deoxyadenosine  (intracellular)
   Genes: SCAB_49491 or SCAB_88081

41. dGTP:pyruvate 2-O-phosphotransferase (MNXR59293_i), EC 2.7.1.40
   pyruvate + dGTP(3-) <=> H(+) + dGDP + phosphoenolpyruvate  (intracellular)
   Genes: SCAB_28241 or SCAB_68861 or SCAB_60011

42. ATP:dGDP phosphotransferase (MNXR55762_i), EC 2.7.4.6
   H(+) + ATP + dGDP <=> dGTP(3-) + ADP  (intracellular)
   Genes: SCAB_60011 or SCAB_28241 or SCAB_68861 or MetaCyc_GJ76_5871_MONOMER

43. Deoxyguanosine 5'-triphosphate:DNA deoxynucleotidyltransferase (DNA-directed) (MNXR14583_i), EC 2.7.7.7
   diphosphate(3-) + DNA <=> dGTP(3-) + DNA  (intracellular)
   Genes: SCAB_19991 or SCAB_40091 or SCAB_40751 or SCAB_45811 or SCAB_47691 or SCAB_61441 or SCAB_68251 or SCAB_68981 or SCAB_71161 or SCAB_80191 or SCAB_89421

44. AMP:diphosphate phospho-D-ribosyltransferase (MNXR54984_i), EC 2.4.2.7, 2.4.2.8
   adenine + 5-phosphoribosyl diphosphate <=> diphosphate(3-) + AMP  (intracellular)
   Genes: SCAB_74931 or MetaCyc_GJ76_7343_MONOMER

45. Xanthosine-5'-phosphate:ammonia ligase (AMP-forming) (MNXR2788_i), EC 6.3.4.1, 6.3.5.2
   2 H(+) + diphosphate(3-) + GMP(3-) + AMP <=> NH4(+) + 5'-xanthylate(2-) + ATP  (intracellular)
   Genes: SCAB_36051 or MetaCyc_GJ76_3490_MONOMER

46. Guanine aminohydrolase (MNXR2844_i), EC 3.5.4.3
   H(+) + H2O + guanine <=> NH4(+) + 9H-xanthine  (intracellular)
   Genes: MetaCyc_GJ76_8455_MONOMER

47. inosine-5'-phosphate:NADP+ oxidoreductase (aminating) (MNXR2787_i), EC 1.6.6.8, 1.7.1.7
   2 H(+) + GMP(3-) + NADPH <=> IMP(2-) + NH4(+) + NADP(+)  (intracellular)
   Genes: MetaCyc_GJ76_3505_MONOMER or MetaCyc_GJ76_3506_MONOMER

48. IMP:NAD+ oxidoreductase (MNXR3100_i), EC 1.1.1.205
   H(+) + NADH(2-) + 5'-xanthylate(2-) <=> IMP(2-) + H2O + NAD(+)  (intracellular)
   Genes: SCAB_36201 or SCAB_36211 or SCAB_75391 or MetaCyc_GJ76_3505_MONOMER or MetaCyc_GJ76_3506_MONOMER or MetaCyc_GJ76_7387_MONOMER

49. IMP:diphosphate phospho-D-ribosyltransferase (MNXR55640_i), EC 2.4.2.8
   hypoxanthine + 5-phosphoribosyl diphosphate <=> diphosphate(3-) + IMP(2-)  (intracellular)
   Genes: SCAB_39791 or MetaCyc_GJ76_3861_MONOMER

50. Inosine 5'-triphosphate pyrophosphohydrolase (MNXR3904_i), EC 3.6.1.-, 3.6.1.19, 3.6.1.8
   H2O + ITP(3-) <=> H(+) + diphosphate(3-) + IMP(2-)  (intracellular)
   Genes: SCAB_54401 or SCAB_56751

51. IMP 1,2-hydrolase (decyclizing) (MNXR3099_i), EC 2.1.2.3, 3.5.4.10
   IMP(2-) + H2O <=> 5-formamido-1-(5-phospho-D-ribosyl)imidazole-4-carboxamide(2-)  (intracellular)
   Genes: SCAB_35741 or MetaCyc_GJ76_3461_MONOMER

52. 10-Formyltetrahydrofolate:5'-phosphoribosyl-5-amino-4-imidazolecarboxamide formyltransferase (MNXR588_i), EC 2.1.2.3
   10-formyltetrahydrofolate(2-) + 5-amino-1-(5-phospho-D-ribosyl)imidazole-4-carboxamide(2-) <=> 5-formamido-1-(5-phospho-D-ribosyl)imidazole-4-carboxamide(2-) + (6S)-5,6,7,8-tetrahydrofolate  (intracellular)
   Genes: SCAB_35741 or SCAB_35751 or MetaCyc_GJ76_3461_MONOMER

53. 5-formaminoimidazole-4-carboxamide-1-beta-D-ribofuranosyl 5'-monophosphate synthetase (MNXR589_i), EC 6.3.4.-
   ATP + 5-amino-1-(5-phospho-D-ribosyl)imidazole-4-carboxamide(2-) + formate <=> 5-formamido-1-(5-phospho-D-ribosyl)imidazole-4-carboxamide(2-) + ADP + phosphate  (intracellular)
   Genes: SCAB_35741

54. 10-Formyltetrahydrofolate:5'-phosphoribosylglycinamide formyltransferase (MNXR2551_i), EC 2.1.2.2
   H(+) + N(2)-formyl-N(1)-(5-phospho-D-ribosyl)glycinamide(2-) + (6S)-5,6,7,8-tetrahydrofolate <=> 10-formyltetrahydrofolate(2-) + N(1)-(5-phospho-D-ribosyl)glycinamide(1-)  (intracellular)
   Genes: SCAB_35751 or SCAB_35741 or MetaCyc_GJ76_3462_MONOMER

55. 5-Phospho-D-ribosylamine:glycine ligase (ADP-forming) (MNXR4421_i), EC 6.3.4.13
   H(+) + N(1)-(5-phospho-D-ribosyl)glycinamide(1-) + ADP + phosphate <=> glycine + ATP + 5-phosphonato-D-ribosylaminium(1-)  (intracellular)
   Genes: SCAB_47701 or MetaCyc_GJ76_4643_MONOMER

56. 5'-Inosinate phosphoribohydrolase (MNXR56494_i), EC 3.2.2.12
   hypoxanthine + D-ribose 5-phosphate <=> IMP(2-) + H2O  (intracellular)
   Genes: SCAB_39791

57. AMP aminohydrolase (MNXR714_i), EC 3.5.4.17, 3.5.4.6
   H(+) + AMP + H2O <=> IMP(2-) + NH4(+)  (intracellular)
   Genes: MetaCyc_GJ76_2471_MONOMER or MetaCyc_GJ76_6041_MONOMER

58. XMP:pyrophosphate phosphoribosyltransferase (MNXR56050_i), EC 2.4.2.22, 2.4.2.8
   9H-xanthine + 5-phosphoribosyl diphosphate <=> diphosphate(3-) + 5'-xanthylate(2-)  (intracellular)
   Genes: SCAB_39791

59. GMP:diphosphate 5-phospho-alpha-D-ribosyltransferase (MNXR55611_i), EC 2.4.2.22, 2.4.2.7, 2.4.2.8
   guanine + 5-phosphoribosyl diphosphate <=> diphosphate(3-) + GMP(3-)  (intracellular)
   Genes: SCAB_39791 or SCAB_74931 or MetaCyc_GJ76_3861_MONOMER

60. Guanosine 5'-monophosphate phosphohydrolase (MNXR3882_i), EC 3.1.3.1, 3.1.3.2, 3.1.3.25, 3.1.3.31, 3.1.3.5, 3.1.3.6, 3.6.1.11
   guanosine + phosphate <=> GMP(3-) + H2O  (intracellular)
   Genes: SCAB_49491 or SCAB_88081 or MetaCyc_GJ76_4831_MONOMER or MetaCyc_GJ76_6738_MONOMER or MetaCyc_GJ76_8620_MONOMER

61. GTP diphosphohydrolase (diphosphate-forming) (MNXR3897_i), EC 3.5.4.25, 3.6.1.19, 3.6.1.55, 3.6.1.8, 3.6.1.9
   H2O + GTP <=> H(+) + diphosphate(3-) + GMP(3-)  (intracellular)
   Genes: SCAB_54401 or SCAB_56751

62. ATP:sulfate adenylyltransferase (MNXR4764_i), EC 2.7.7.4
   H(+) + ATP + sulfate <=> diphosphate(3-) + adenosine 5'-phosphosulfate  (intracellular)
   Genes: SCAB_19811 or SCAB_19821 or MetaCyc_GJ76_1879_MONOMER or MetaCyc_GJ76_1880_MONOMER or MetaCyc_GJ76_2983_MONOMER

63. ATP:adenylylsulfate 3'-phosphotransferase (MNXR513_i), EC 2.7.1.25
   H(+) + 3'-phosphoadenosine-5'-phosphosulfate + ADP <=> adenosine 5'-phosphosulfate + ATP  (intracellular)
   Genes: SCAB_19801 or MetaCyc_GJ76_1878_MONOMER

64. XTP pyrophosphohydrolase (MNXR3896_i), EC 3.6.1.-, 3.6.1.19
   H(+) + diphosphate(3-) + 5'-xanthylate(2-) <=> XTP(3-) + H2O  (intracellular)
   Genes: SCAB_54401 or SCAB_56751

65. 2'-Deoxyinosine-5'-triphosphate pyrophosphohydrolase (MNXR55792_i), EC 3.6.1.-, 3.6.1.19
   dITP + H2O <=> H(+) + diphosphate(3-) + dIMP  (intracellular)
   Genes: SCAB_54401 or SCAB_56751

66. GTP diphosphate-lyase (cyclizing; 3',5'-cyclic-GMP-forming) (MNXR2843_i), EC 4.6.1.1, 4.6.1.2
   diphosphate(3-) + 3',5'-cyclic GMP(1-) <=> GTP  (intracellular)
   Genes: SCAB_34551 or SCAB_48971 or SCAB_57001

67. 1-(5'-Phosphoribosyl)-5-amino-4-imidazolecarboxamide:pyrophosphate phosphoribosyltransferase (MNXR54985_i), EC 2.4.2.7
   5-phosphoribosyl diphosphate + 5-amino-4-imidazolecarboxyamide <=> diphosphate(3-) + 5-amino-1-(5-phospho-D-ribosyl)imidazole-4-carboxamide(2-)  (intracellular)
   Genes: SCAB_74931

68. 1-(5'-Phosphoribosyl)-5-amino-4-(N-succinocarboxamide)-imidazole AMP-lyase (MNXR515_i), EC 4.3.2.2
   (2S)-2-[5-amino-1-(5-O-phosphonato-beta-D-ribosyl)imidazole-4-carboxamido]succinate <=> 5-amino-1-(5-phospho-D-ribosyl)imidazole-4-carboxamide(2-) + fumarate(2-)  (intracellular)
   Genes: SCAB_78051 or MetaCyc_GJ76_7643_MONOMER

69. guanosine-3',5'-bis(diphosphate) 3'-diphosphohydrolase (MNXR55843_i), EC 3.1.7.2
   H(+) + guanosine 3',5'-bis(diphosphate) + H2O <=> diphosphate(3-) + GDP(2-)  (intracellular)
   Genes: MetaCyc_GJ76_7345_MONOMER

70. ATP:GDP phosphotransferase (MNXR55757_i), EC 2.7.4.6, 2.7.4.8
   H(+) + GTP + ADP <=> ATP + GDP(2-)  (intracellular)
   Genes: SCAB_60011 or SCAB_28241 or SCAB_68861 or MetaCyc_GJ76_5871_MONOMER

71. GTP phosphohydrolase (MNXR55786_i), EC 3.6.1.15, 3.6.1.3, 3.6.1.5, 3.6.5.-, 3.6.5.1, 3.6.5.2, 3.6.5.3, 3.6.5.4, 3.6.5.5, 3.6.5.6, 3.6.5.n1
   H(+) + H2O + GTP <=> H(+) + GDP(2-) + phosphate  (intracellular)
   Genes: MetaCyc_GJ76_2363_MONOMER or MetaCyc_GJ76_3401_MONOMER or MetaCyc_GJ76_7053_MONOMER

72. Xanthosine 5'-phosphate phosphohydrolase (MNXR3872_i), EC 3.1.3.5
   H2O + 5'-xanthylate(2-) <=> xanthosine + phosphate  (intracellular)
   Genes: SCAB_49491 or SCAB_88081 or MetaCyc_GJ76_4831_MONOMER or MetaCyc_GJ76_6738_MONOMER or MetaCyc_GJ76_8620_MONOMER

73. Xanthosine:orthophosphate ribosyltransferase (MNXR4528_i), EC 2.4.2.-, 2.4.2.1
   9H-xanthine + alpha-D-ribose 1-phosphate(2-) <=> xanthosine + phosphate  (intracellular)
   Genes: SCAB_34681

74. hypoxanthine:NAD+ oxidoreductase (MNXR3054_i), EC 1.1.1.204, 1.17.1.4
   H2O + hypoxanthine + NAD(+) <=> H(+) + NADH(2-) + 9H-xanthine  (intracellular)
   Genes: SCAB_4431 or SCAB_4451 or SCAB_82091 or SCAB_82101 or SCAB_82111 or SCAB_88611 or SCAB_88621 or SCAB_88631 or MetaCyc_GJ76_1824_MONOMER

75. xanthine:NAD+ oxidoreductase (MNXR5348_i), EC 1.1.1.204, 1.17.1.4
   H(+) + NADH(2-) + 7,9-dihydro-1H-purine-2,6,8(3H)-trione <=> 9H-xanthine + H2O + NAD(+)  (intracellular)
   Genes: SCAB_4431 or SCAB_4451 or SCAB_82091 or SCAB_82101 or SCAB_82111 or SCAB_88611 or SCAB_88621 or SCAB_88631

76. urate,NADH:oxygen oxidoreductase (5-hydroxyisourate forming) (MNXR8992_i), EC 1.14.13.113
   H(+) + NADH(2-) + dioxygen + 7,9-dihydro-1H-purine-2,6,8(3H)-trione <=> 5-hydroxyisouric acid + H2O + NAD(+)  (intracellular)
   Genes: SCAB_18521

77. Urate:oxygen oxidoreductase (MNXR7357_i), EC 1.7.3.3
   H2O + dioxygen + 7,9-dihydro-1H-purine-2,6,8(3H)-trione <=> 5-hydroxyisouric acid + hydrogen peroxide  (intracellular)
   Genes: SCAB_18521

78. 5-hydroxyisourate amidohydrolase (MNXR8375_i), EC 3.5.2.17
   H(+) + 5-hydroxy-2-oxo-4-ureido-2,5-dihydro-1H-imidazole-5-carboxylate <=> 5-hydroxyisouric acid + H2O  (intracellular)
   Genes: SCAB_18531 or MetaCyc_GJ76_1758_MONOMER

79. Hypoxanthine:oxygen oxidoreductase (MNXR5351_i), EC 1.17.1.4, 1.17.3.2, 1.2.3.11
   H2O + hypoxanthine + dioxygen <=> 9H-xanthine + hydrogen peroxide  (intracellular)
   Genes: SCAB_4431 or SCAB_4451 or SCAB_82091 or SCAB_82101 or SCAB_82111 or SCAB_88611 or SCAB_88621 or SCAB_88631

80. Xanthine:oxygen oxidoreductase (MNXR5352_i), EC 1.17.3.2
   hydrogen peroxide + 7,9-dihydro-1H-purine-2,6,8(3H)-trione <=> 9H-xanthine + H2O + dioxygen  (intracellular)
   Genes: SCAB_4431 or SCAB_4451 or SCAB_82091 or SCAB_82101 or SCAB_82111 or SCAB_88611 or SCAB_88621 or SCAB_88631

81. inosine:phosphate alpha-D-ribosyltransferase (MNXR4526_i), EC 2.4.2.1, 2.4.2.15, 2.4.2.44
   hypoxanthine + alpha-D-ribose 1-phosphate(2-) <=> inosine + phosphate  (intracellular)
   Genes: SCAB_34681

82. ATP:D-ribose-5-phosphate diphosphotransferase (MNXR55861_i), EC 2.7.6.1
   H(+) + AMP + 5-phosphoribosyl diphosphate <=> ATP + D-ribose 5-phosphate  (intracellular)
   Genes: SCAB_54161 or SCAB_9171 or MetaCyc_GJ76_869_MONOMER or MetaCyc_GJ76_5287_MONOMER

83. D-Ribose 1,5-phosphomutase (MNXR55844_i), EC 5.4.2.2, 5.4.2.7
   alpha-D-ribose 1-phosphate(2-) <=> D-ribose 5-phosphate  (intracellular)
   Genes: SCAB_6461

84. ADP-ribose ribophosphohydrolase (MNXR54983_i), EC 3.6.1.-, 3.6.1.13, 3.6.1.21, 3.6.1.53
   H2O + ADP-D-ribose <=> 2 H(+) + AMP + D-ribose 5-phosphate  (intracellular)
   Genes: SCAB_71811

85. 1-(5-Phosphoribosyl)-5-amino-4-carboxyimidazole:L-aspartate ligase (ADP-forming) (MNXR4425_i), EC 6.3.2.6
   H(+) + (2S)-2-[5-amino-1-(5-O-phosphonato-beta-D-ribosyl)imidazole-4-carboxamido]succinate + ADP + phosphate <=> ATP + L-aspartate(1-) + 5-amino-1-(5-phosphonato-D-ribosyl)imidazole-4-carboxylate  (intracellular)
   Genes: SCAB_47731 or MetaCyc_GJ76_4646_MONOMER

86. 5-carboxyamino-1-(5-phospho-D-ribosyl)imidazole carboxymutase (MNXR591_i), EC 5.4.99.18
   5-amino-1-(5-phosphonato-D-ribosyl)imidazole-4-carboxylate <=> 5-carboxylatoamino-1-(5-O-phosphonato-D-ribosyl)imidazole(3-)  (intracellular)
   Genes: SCAB_54861

87. ATP:ADP phosphatransferase (MNXR883_i), EC 2.4.2.12, 2.7.4.6, 3.6.4.10
   ATP + ADP <=> ATP + ADP  (intracellular)
   Genes: SCAB_60011 or SCAB_28241 or SCAB_68861

88. ATP:AMP phosphotransferase (MNXR479_i), EC 2.7.4.3
   AMP + ATP <=> 2 ADP  (intracellular)
   Genes: SCAB_36731 or MetaCyc_GJ76_3557_MONOMER

89. ATP:adenosine 5'-phosphotransferase (MNXR486_i), EC 2.7.1.20, 2.7.1.74
   H(+) + AMP + ADP <=> adenosine + ATP  (intracellular)
   Genes: SCAB_67271 or SCAB_49491 or SCAB_88081

90. Adenosine 5'-monophosphate phosphohydrolase (MNXR3880_i), EC 3.1.3.1, 3.1.3.2, 3.1.3.31, 3.1.3.5, 3.1.3.6, 3.6.1.11, 3.6.1.5, 3.6.1.9
   adenosine + phosphate <=> AMP + H2O  (intracellular)
   Genes: SCAB_49491 or SCAB_88081 or SCAB_67271 or MetaCyc_GJ76_4831_MONOMER or MetaCyc_GJ76_6738_MONOMER or MetaCyc_GJ76_8620_MONOMER

91. Adenosine:phosphate alpha-D-ribosyltransferase (MNXR4522_i), EC 2.4.2.1, 2.4.2.28
   adenosine + phosphate <=> adenine + alpha-D-ribose 1-phosphate(2-)  (intracellular)
   Genes: SCAB_34681

92. Adenosine ribohydrolase (MNXR56080_i), EC 3.2.2.1, 3.2.2.7, 3.2.2.8
   H2O + adenosine <=> adenine + beta-D-ribose  (intracellular)
   Genes: SCAB_34681

93. guanosine:phosphate alpha-D-ribosyltransferase (MNXR4524_i), EC 2.4.2.1, 2.4.2.15
   guanine + alpha-D-ribose 1-phosphate(2-) <=> guanosine + phosphate  (intracellular)
   Genes: SCAB_34681

94. ATP:IDP phosphotransferase (MNXR55766_i), EC 2.7.4.6
   H(+) + ATP + IDP <=> ITP(3-) + ADP  (intracellular)
   Genes: SCAB_60011

95. guanosine 3'-diphosphate 5'-triphosphate 5'-phosphohydrolase (MNXR55609_i), EC 3.6.1.11, 3.6.1.40
   2 H(+) + guanosine 3',5'-bis(diphosphate) + phosphate <=> H(+) + guanosine 3'-diphosphate 5'-triphosphate + H2O  (intracellular)
   Genes: SCAB_39321 or SCAB_54471

96. ATP:GTP 3'-diphosphotransferase (MNXR55610_i), EC 2.7.6.5
   H(+) + AMP + guanosine 3'-diphosphate 5'-triphosphate <=> ATP + GTP  (intracellular)
   Genes: SCAB_24741 or SCAB_74961 or MetaCyc_GJ76_2419_MONOMER

97. 2',3'-Cyclic GMP 3'-nucleotidohydrolase (MNXR37_i), EC 3.1.4.16
   H2O + 2',3'-cyclic GMP <=> H(+) + 3'-GMP  (intracellular)
   Genes: SCAB_68841

98. 2',3'-Cyclic AMP 3'-nucleotidohydrolase (MNXR36_i), EC 3.1.4.16
   H2O + 2',3'-cyclic AMP <=> H(+) + 3'-AMP  (intracellular)
   Genes: SCAB_68841

99. ATP:dIDP phosphotransferase (MNXR55758_i), EC 2.7.4.6
   dIDP + ATP <=> dITP + ADP  (intracellular)
   Genes: SCAB_60011

100. ATP phosphohydrolase (MNXR892_i), EC 3.6.3.6
   H2O + ATP <=> H(+) + ADP + phosphate  (intracellular)
   Genes: MetaCyc_GJ76_1551_MONOMER or MetaCyc_GJ76_4951_MONOMER or MetaCyc_GJ76_4922_MONOMER or MetaCyc_GJ76_531_MONOMER or MetaCyc_GJ76_3195_MONOMER or MetaCyc_GJ76_3471_MONOMER or MetaCyc_GJ76_5394_MONOMER or MetaCyc_GJ76_5748_MONOMER or MetaCyc_GJ76_6456_MONOMER or MetaCyc_GJ76_6647_MONOMER or MetaCyc_GJ76_7091_MONOMER or MetaCyc_GJ76_7416_MONOMER or MetaCyc_GJ76_7920_MONOMER or MetaCyc_GJ76_2021_MONOMER or MetaCyc_GJ76_4222_MONOMER or MetaCyc_GJ76_6437_MONOMER

Genes: SCAB_28241, SCAB_68861, SCAB_60011, SCAB_3061, MetaCyc_GJ76_2716_MONOMER, MetaCyc_GJ76_6740_MONOMER, SCAB_54161, SCAB_9171, MetaCyc_GJ76_869_MONOMER, MetaCyc_GJ76_5287_MONOMER, SCAB_6461, SCAB_24631, SCAB_30261, SCAB_30271, MetaCyc_GJ76_2924_MONOMER, MetaCyc_GJ76_2925_MONOMER, SCAB_47851, MetaCyc_GJ76_4662_MONOMER, SCAB_47701, MetaCyc_GJ76_4643_MONOMER, SCAB_35751, SCAB_35741, MetaCyc_GJ76_3462_MONOMER, SCAB_47861, MetaCyc_GJ76_4663_MONOMER, MetaCyc_GJ76_3461_MONOMER, SCAB_78051, MetaCyc_GJ76_7643_MONOMER, SCAB_47731, MetaCyc_GJ76_4646_MONOMER, SCAB_25251, SCAB_34551, SCAB_48971, SCAB_57001, MetaCyc_GJ76_3345_MONOMER, MetaCyc_GJ76_4779_MONOMER, SCAB_36671, SCAB_37181, SCAB_37191, SCAB_75281, SCAB_19991, SCAB_40091, SCAB_40751, SCAB_45811, SCAB_47691, SCAB_61441, SCAB_68251, SCAB_68981, SCAB_71161, SCAB_80191, SCAB_89421, MetaCyc_GJ76_5871_MONOMER, SCAB_36731, MetaCyc_GJ76_3557_MONOMER, SCAB_41891, MetaCyc_GJ76_4067_MONOMER, SCAB_49491, SCAB_88081, SCAB_67271, MetaCyc_GJ76_4831_MONOMER, MetaCyc_GJ76_6738_MONOMER, MetaCyc_GJ76_8620_MONOMER, SCAB_74931, MetaCyc_GJ76_7343_MONOMER, SCAB_25801, SCAB_34861, SCAB_37281, SCAB_61641, SCAB_85271, MetaCyc_GJ76_2471_MONOMER, MetaCyc_GJ76_3374_MONOMER, MetaCyc_GJ76_3612_MONOMER, MetaCyc_GJ76_6041_MONOMER, MetaCyc_GJ76_8347_MONOMER, SCAB_34681, SCAB_36201, SCAB_36211, SCAB_75391, MetaCyc_GJ76_3505_MONOMER, MetaCyc_GJ76_3506_MONOMER, MetaCyc_GJ76_7387_MONOMER, SCAB_36051, MetaCyc_GJ76_3490_MONOMER, MetaCyc_GJ76_4430_MONOMER, MetaCyc_GJ76_7335_MONOMER, SCAB_39791, MetaCyc_GJ76_3861_MONOMER, SCAB_75271, MetaCyc_GJ76_7376_MONOMER, SCAB_18311, MetaCyc_GJ76_1736_MONOMER, SCAB_18321, MetaCyc_GJ76_1737_MONOMER, SCAB_18521, SCAB_26901, SCAB_26911, SCAB_78371, SCAB_78381, SCAB_78391, MetaCyc_GJ76_2586_MONOMER, MetaCyc_GJ76_7675_MONOMER, MetaCyc_GJ76_7676_MONOMER, MetaCyc_GJ76_7677_MONOMER, SCAB_18531, MetaCyc_GJ76_1758_MONOMER, SCAB_39321, SCAB_54471, SCAB_24741, SCAB_74961, MetaCyc_GJ76_2419_MONOMER, SCAB_19811, SCAB_19821, MetaCyc_GJ76_1879_MONOMER, MetaCyc_GJ76_1880_MONOMER, MetaCyc_GJ76_2983_MONOMER, SCAB_19801, MetaCyc_GJ76_1878_MONOMER, SCAB_4431, SCAB_4451, SCAB_82091, SCAB_82101, SCAB_82111, SCAB_88611, SCAB_88621, SCAB_88631, MetaCyc_GJ76_1824_MONOMER, SCAB_47791, SCAB_47801, SCAB_47811, MetaCyc_GJ76_4657_MONOMER, MetaCyc_GJ76_4658_MONOMER, SCAB_54401, SCAB_56751, SCAB_68841, SCAB_62461, MetaCyc_GJ76_6118_MONOMER, SCAB_71811, SCAB_54851, SCAB_54861, SCAB_18541, MetaCyc_GJ76_1759_MONOMER, MetaCyc_GJ76_5355_MONOMER, MetaCyc_GJ76_7345_MONOMER, MetaCyc_GJ76_1551_MONOMER, MetaCyc_GJ76_4951_MONOMER, MetaCyc_GJ76_4922_MONOMER, MetaCyc_GJ76_531_MONOMER, MetaCyc_GJ76_3195_MONOMER, MetaCyc_GJ76_3471_MONOMER, MetaCyc_GJ76_5394_MONOMER, MetaCyc_GJ76_5748_MONOMER, MetaCyc_GJ76_6456_MONOMER, MetaCyc_GJ76_6647_MONOMER, MetaCyc_GJ76_7091_MONOMER, MetaCyc_GJ76_7416_MONOMER, MetaCyc_GJ76_7920_MONOMER, MetaCyc_GJ76_2021_MONOMER, MetaCyc_GJ76_4222_MONOMER, MetaCyc_GJ76_6437_MONOMER, MetaCyc_GJ76_2363_MONOMER, MetaCyc_GJ76_3401_MONOMER, MetaCyc_GJ76_7053_MONOMER, MetaCyc_GJ76_8455_MONOMER